a_aceti (swaldherr/dfba-microbedesign-leuven2023): Arginine and proline metabolism
Organism: Acetobacter aceti
23 reactions and 58 genes.
The model file names no subsystems; reactions are grouped by the subsystem or pathway that their identifiers have in BiGG, VMH, KEGG or MetaCyc, so a group may be only a fragment of its pathway.

1. Creatinine iminohydrolase (rxn02090_c0), EC 3.5.4.1, 3.5.4.21
   H2O + H+ + Creatinine ⇌ NH3 + N-Methylhydantoin  (cytosol)
   Genes: fig|435.5.peg.1426 or A0U92_06180

2. N-Methylimidazolidine-2,4-dione amidohydrolase (ATP-hydrolysing) (rxn02281_c0), EC 3.5.2.14
   2 H2O + ATP + N-Methylhydantoin → ADP + Phosphate + 2 H+ + N-Carbamoylsarcosine  (cytosol)
   Genes: fig|435.5.peg.3339 or A0U92_14655 or fig|435.5.peg.3356 or A0U92_14740 or fig|435.5.peg.3355 or A0U92_14735 or fig|435.5.peg.3341 or A0U92_14665

3. Proline dehydrogenase (rxn09188_c0), EC 1.5.99.8
   FAD + L-Proline ⇌ FADH2 + 1-Pyrroline-5-carboxylate  (cytosol)
   Genes: fig|435.5.peg.698 or A0U92_03025

4. L-Proline:NADP+ 5-oxidoreductase (rxn00931_c0), EC 1.5.1.2
   NADP + L-Proline ⇌ NADPH + 2 H+ + 1-Pyrroline-5-carboxylate  (cytosol)
   Genes: fig|435.5.peg.2800 or A0U92_12335

5. L-Proline:NAD+ 5-oxidoreductase (rxn00929_c0), EC 1.5.1.2
   NAD + L-Proline ⇌ NADH + 2 H+ + 1-Pyrroline-5-carboxylate  (cytosol)
   Genes: fig|435.5.peg.2800 or A0U92_12335

6. N2-Acetyl-L-ornithine:2-oxoglutarate aminotransferase (rxn01637_c0), EC 2.6.1.11
   2-Oxoglutarate + N-Acetylornithine ⇌ L-Glutamate + 2-Acetamido-5-oxopentanoate  (cytosol)
   Genes: fig|435.5.peg.3686 or A0U92_16220

7. ATP:L-glutamate 5-phosphotransferase (rxn00179_c0), EC 2.7.2.11
   ATP + L-Glutamate → ADP + L-Glutamyl 5-phosphate  (cytosol)
   Genes: fig|435.5.peg.1591 or A0U92_06920

8. L-glutamate-5-semialdehyde:NADP+ 5-oxidoreductase (phosphorylating) (rxn02373_c0), EC 1.2.1.41
   NADPH + H+ + L-Glutamyl 5-phosphate → NADP + Phosphate + L-Glutamate5-semialdehyde  (cytosol)
   Genes: fig|435.5.peg.2310 or A0U92_10175

9. L-Glutamate 5-semialdehyde:NAD+ oxidoreductase (rxn00183_c0), EC 1.2.1.88, 1.5.1.12
   H2O + NAD + L-Glutamate5-semialdehyde → NADH + L-Glutamate + 2 H+  (cytosol)
   Genes: fig|435.5.peg.698 or A0U92_03025

10. Acetyl-CoA:L-glutamate N-acetyltransferase (rxn00192_c0), EC 2.3.1.1
   Acetyl-CoA + L-Glutamate → CoA + H+ + N-Acetyl-L-glutamate  (cytosol)
   Genes: fig|435.5.peg.1134 or A0U92_04940

11. N2-Acetyl-L-ornithine:L-glutamate N-acetyltransferase (rxn01636_c0), EC 2.3.1.35
   L-Glutamate + N-Acetylornithine ⇌ Ornithine + N-Acetyl-L-glutamate  (cytosol)
   Genes: fig|435.5.peg.1134 or A0U92_04940

12. L-ornithine carboxy-lyase (putrescine-forming) (rxn00470_c0), EC 4.1.1.17
   Ornithine + H+ → CO2 + Putrescine  (cytosol)
   Genes: fig|435.5.peg.958 or A0U92_04195

13. N2-Acetyl-L-ornithine amidohydrolase (rxn00469_c0), EC 3.5.1.14, 3.5.1.16
   H2O + N-Acetylornithine ⇌ Acetate + Ornithine  (cytosol)
   Genes: fig|435.5.peg.3100 or A0U92_13670 or fig|435.5.peg.2599 or A0U92_11445 or fig|435.5.peg.1184 or A0U92_05155

14. N-acetyl-L-citrulline amidohydrolase (rxn15972_c0), EC 3.5.1.16
   H2O + N-Acetyl-L-citrulline ⇌ Acetate + Citrulline  (cytosol)
   Genes: fig|435.5.peg.3100 or A0U92_13670 or fig|435.5.peg.2599 or A0U92_11445 or fig|435.5.peg.1184 or A0U92_05155

15. Carbamoyl-phosphate:L-ornithine carbamoyltransferase (rxn01019_c0), EC 2.1.3.3
   Ornithine + Carbamoylphosphate → Phosphate + H+ + Citrulline  (cytosol)
   Genes: fig|435.5.peg.3685 or A0U92_16215

16. ATP:N-acetyl-L-glutamate 5-phosphotransferase (rxn01917_c0), EC 2.7.2.8
   ATP + N-Acetyl-L-glutamate ⇌ ADP + n-acetylglutamyl-phosphate  (cytosol)
   Genes: fig|435.5.peg.2749 or A0U92_12105

17. N-acetyl-L-glutamate-5-semialdehyde:NADP+ 5-oxidoreductase (phosphrylating) (rxn02465_c0), EC 1.2.1.38
   NADPH + H+ + n-acetylglutamyl-phosphate → NADP + Phosphate + 2-Acetamido-5-oxopentanoate  (cytosol)
   Genes: fig|435.5.peg.1851 or A0U92_08065

18. L-glutamate 5-semialdehyde dehydratase (spontaneous) (rxn02374_c0)
   L-Glutamate5-semialdehyde → H2O + H+ + 1-Pyrroline-5-carboxylate  (cytosol)

19. L-arginine carboxy-lyase (agmatine-forming) (rxn00405_c0), EC 4.1.1.19
   L-Arginine + H+ → CO2 + Agmatine  (cytosol)
   Genes: fig|435.5.peg.958 or A0U92_04195

20. Agmatine amidinohydrolase (rxn00858_c0), EC 3.5.3.11
   H2O + Agmatine → Urea + Putrescine  (cytosol)
   Genes: fig|435.5.peg.2291 or A0U92_10080 or fig|435.5.peg.2294 or A0U92_10095 or fig|435.5.peg.2295 or A0U92_10100

21. 4-Aminobutyraldehyde:NAD+ oxidoreductase (rxn01459_c0), EC 1.2.1.3
   H2O + NADP + 4-Aminobutanal → NADPH + 2 H+ + GABA  (cytosol)
   Genes: fig|435.5.peg.620 or A0U92_02670 or fig|435.5.peg.2820 or A0U92_12420 or fig|435.5.peg.3154 or A0U92_13855 or fig|435.5.peg.2833 or A0U92_12485

22. 4-aminobutanal:NAD+ 1-oxidoreductase (rxn01851_c0), EC 1.2.1.-, 1.2.1.19, 1.2.1.3
   H2O + NAD + 4-Aminobutanal → NADH + 2 H+ + GABA  (cytosol)
   Genes: fig|435.5.peg.620 or A0U92_02670 or fig|435.5.peg.2820 or A0U92_12420 or fig|435.5.peg.3154 or A0U92_13855 or fig|435.5.peg.2833 or A0U92_12485 or fig|435.5.peg.338 or A0U92_01470

23. Urea-1-carboxylate amidohydrolase (rxn00002_c0), EC 3.5.1.54
   H2O + 3 H+ + Allophanate → 2 CO2 + 2 NH3  (cytosol)
   Genes: fig|435.5.peg.2607 or A0U92_11475 or ((fig|435.5.peg.3348 or A0U92_14700) and (fig|435.5.peg.3349 or A0U92_14705))